Pathway: Tyrosine metabolism - Actinomyces sp. oral taxon 897
KEGG pathway acto00350
Organism: Actinomyces sp. oral taxon 897 (Prokaryotes > Bacteria > Actinomycetota > Actinomyces)
Derived from the reference map by orthology, which does not show that the pathway is active here.
Class: Metabolism > Amino acid metabolism

[Reactions]
  L-Tyrosine <=> 3-(4-Hydroxyphenyl)pyruvate. L-Tyrosine + 2-Oxoglutarate <=> 3-(4-Hydroxyphenyl)pyruvate + L-Glutamate (R00734, EC 2.6.1.1, 2.6.1.9). Catalysed by aspartate aminotransferase: C3V41_07145; histidinol-phosphate aminotransferase: hisC (C3V41_09105), C3V41_02140.
  Succinate semialdehyde => Succinate. Succinate semialdehyde + NAD+ + H2O <=> Succinate + NADH + H+ (R00713, EC 1.2.1.16). Catalysed by succinate-semialdehyde dehydrogenase / glutarate-semialdehyde dehydrogenase: gabD2 (C3V41_02020).
  Succinate semialdehyde => Succinate. Succinate semialdehyde + NADP+ + H2O <=> Succinate + NADPH + H+ (R00714, EC 1.2.1.16, 1.2.1.79). Catalysed by succinate-semialdehyde dehydrogenase / glutarate-semialdehyde dehydrogenase: gabD2.
